One subsystem of 17453 (SBRG/Pseudomonas_putida_GEMs), a genome-scale metabolic model of an organism or community that the file does not name: 3 reactions and 3 genes.
The model file names no subsystems; reactions are grouped by the subsystem or pathway that their identifiers have in BiGG, VMH, KEGG or MetaCyc, so a group may be only a fragment of its pathway.

1. adenosylcobinamide phosphate synthase, EC 6.3.1.10
   Adenosyl-cobyric acid + 1-Aminopropan-2-ol + ATP => Adenosyl cobinamide + ADP + H+ + Phosphate  (cytosol)
   Genes: PP_1676 and PP_1675

2. adenosylcobinamide phosphate synthase, EC 6.3.1.10
   Adenosyl-cobyric acid + D-1-Aminopropan-2-ol O-phosphate + ATP => Adenosyl cobinamide phosphate + ADP + H+ + Phosphate  (cytosol)
   Genes: PP_1676 and PP_1675

3. cob II yrinic acid a c diamide reductase
   2 Cob(II)yrinate a,c diamide + NADH => 2 Cob(I)yrinate a,c diamide + H+ + NAD+  (cytosol)
   Genes: PP_1674

Genes: PP_1676, PP_1675, PP_1674

Subsystem: Vitamins and Cofactor Biosynthesis